Path2Models BMID000000142109: Terpenoid backbone biosynthesis
Organism: Bordetella pertussis (strain ATCC 9797 / DSM 5571 / NCTC 10739 / 18323)
16 reactions and 19 genes.
The model assigns no subsystems; reactions are grouped by the KEGG pathway of their KEGG reaction, so a group may be only a fragment of its pathway. Arrows are two-way because the pipeline did not curate directions.

1. Acetyl-CoA:acetyl-CoA C-acetyltransferase, EC 2.3.1.16, 2.3.1.9
   CoA + acetoacetyl-CoA(4-) ⇌ 2 acetyl-CoA(4-)  (intracellular)
   Genes: BN118_0419 or BN118_0973 or BN118_1707 or BN118_2069 or BN118_2190 or BN118_3285 or BN118_3323 or BN118_3437
   KEGG R00238

2. 1-Deoxy-D-xylulose-5-phosphate pyruvate-lyase (carboxylating), EC 2.2.1.7
   H(+) + pyruvate + D-glyceraldehyde 3-phosphate ⇌ CO(2) + 1-deoxy-D-xylulose 5-phosphate(2-)  (intracellular)
   Genes: BN118_0630
   KEGG R05636

3. 1-Deoxy-D-xylulose-5-phosphate isomeroreductase, EC 1.1.1.267
   H(+) + NADPH + 1-deoxy-D-xylulose 5-phosphate(2-) ⇌ 2-C-methyl-D-erythritol 4-phosphate(2-) + NADP(+)  (intracellular)
   Genes: BN118_1082
   KEGG R05688

4. CTP: 2-C-Methyl-D-erythritol 4-phosphate cytidylyltransferase, EC 2.7.7.60
   H(+) + diphosphate(3-) + 4-CDP-2-C-methyl-D-erythritol(2-) ⇌ H(+) + 2-C-methyl-D-erythritol 4-phosphate(2-) + CTP(3-)  (intracellular)
   Genes: BN118_2359
   KEGG R05633

5. dimethyallyl diphosphate:NADP+ oxidoreductase, EC 1.17.1.2
   Dimethylallyl diphosphate + H2O + NADP(+) ⇌ H(+) + NADPH + 1-hydroxy-2-methyl-2-(E)-butenyl 4-diphosphate  (intracellular)
   Genes: BN118_1202
   KEGG R07219

6. (E)-4-hydroxy-3-methylbut-2-en-1-yl-diphosphate:oxidized ferredoxin oxidoreductase (hydrating), EC 1.17.7.1
   H(+) + 2-C-methyl-D-erythritol 2,4-cyclic diphosphate(2-) + 2 reduced ferredoxin ⇌ 2 oxidized ferredoxin + H2O + 1-hydroxy-2-methyl-2-(E)-butenyl 4-diphosphate  (intracellular)
   Genes: BN118_1737
   KEGG R08689

7. R08210, EC 1.17.1.2
   Dimethylallyl diphosphate + H2O + NAD(+) ⇌ H(+) + NADH(2-) + 1-hydroxy-2-methyl-2-(E)-butenyl 4-diphosphate  (intracellular)
   Genes: BN118_1202
   KEGG R08210

8. isopentenyl-diphosphate:NAD(P)+ oxidoreductase, EC 1.17.1.2
   H2O + NADP(+) + Isopentenyl diphosphate ⇌ H(+) + NADPH + 1-hydroxy-2-methyl-2-(E)-butenyl 4-diphosphate  (intracellular)
   Genes: BN118_1202
   KEGG R05884

9. isopentenyl-diphosphate:NAD+ oxidoreductase, EC 1.17.1.2
   H2O + NAD(+) + Isopentenyl diphosphate ⇌ H(+) + NADH(2-) + 1-hydroxy-2-methyl-2-(E)-butenyl 4-diphosphate  (intracellular)
   Genes: BN118_1202
   KEGG R08209

10. ATP:4-(Cytidine 5'-diphospho)-2-C-methyl-D-erythritol 2-phosphotransferase, EC 2.7.1.148
   H(+) + 4-CDP-2-C-methyl-D-erythritol 2-phosphate + ADP ⇌ 4-CDP-2-C-methyl-D-erythritol(2-) + ATP  (intracellular)
   Genes: BN118_2791
   KEGG R05634

11. 2-Phospho-4-(cytidine 5'-diphospho)-2-C-methyl-D-erythritol CMP-lyase (cyclizing), EC 4.6.1.12
   4-CDP-2-C-methyl-D-erythritol 2-phosphate ⇌ 2-C-methyl-D-erythritol 2,4-cyclic diphosphate(2-) + CMP  (intracellular)
   Genes: BN118_2358
   KEGG R05637

12. GPPSYN-RXN, EC 2.5.1.1, 2.5.1.10, 2.5.1.29
   Dimethylallyl diphosphate + Isopentenyl diphosphate ⇌ Geranyl diphosphate + diphosphate(3-)  (intracellular)
   Genes: BN118_0629
   KEGG R01658

13. Geranyl-diphosphate:isopentenyl-diphosphate geranyltrans-transferase, EC 2.5.1.1, 2.5.1.10, 2.5.1.29
   Geranyl diphosphate + Isopentenyl diphosphate ⇌ diphosphate(3-) + Farnesyl diphosphate  (intracellular)
   Genes: BN118_0629
   KEGG R02003

14. (2E,6E)-farnesyl-diphosphate:isopentenyl-diphosphate cistransferase (adding 8 isopentenyl units), EC 2.5.1.31
   Farnesyl diphosphate + 8 Isopentenyl diphosphate ⇌ 8 diphosphate(3-) + Undecaprenyl diphosphate  (intracellular)
   Genes: BN118_1080
   KEGG R06447

15. (2E,6E)-farnesyl-diphosphate:isopentenyl-diphosphate farnesyltranstransferase (adding 5 isopentenyl units), EC 2.5.1.90
   Farnesyl diphosphate + 5 Isopentenyl diphosphate ⇌ 5 diphosphate(3-) + all-trans-Octaprenyl diphosphate  (intracellular)
   Genes: BN118_3259
   KEGG R09248

16. CAAX protease, EC 3.4.22.-, 3.4.24.84
   H2O + S-Farnesyl protein ⇌ a peptide + Protein C-terminal S-farnesyl-L-cysteine  (intracellular)
   Genes: BN118_2336
   KEGG R09845

Genes: BN118_0419, BN118_0973, BN118_1707, BN118_2069, BN118_2190, BN118_3285, BN118_3323, BN118_3437, BN118_0630, BN118_1082, BN118_2359, BN118_2791, BN118_2358, BN118_1737, BN118_1202, BN118_0629, BN118_1080, BN118_3259, BN118_2336